Pathway: Pyrimidine metabolism - Pseudoalteromonas sp. JSTW
KEGG pathway psjs00240
Organism: Pseudoalteromonas sp. JSTW (Prokaryotes > Bacteria > other Gammaproteobacteria > Pseudoalteromonas)
Derived from the reference map by orthology, which does not show that the pathway is active here.
Only part of this genome's gene assignments is listed here.
Class: Metabolism > Nucleotide metabolism

## Pyrimidine ribonucleotide biosynthesis, UMP => UDP/UTP,CDP/CTP (module M00052, complete in this genome)
1. UMP <=> UDP. ATP + UMP <=> ADP + UDP (R00158, EC 2.7.4.22). Catalysed by uridylate kinase: pyrH (GZH31_05380).
2. UDP <=> UTP. ATP + UDP <=> ADP + UTP (R00156, EC 2.7.4.6). Catalysed by nucleoside-diphosphate kinase: ndk (GZH31_19280).
3. UTP => CTP. ATP + UTP + Ammonia <=> ADP + Orthophosphate + CTP (R00571, EC 6.3.4.2). Catalysed by CTP synthase: GZH31_11820. Alternatively: ATP + UTP + L-Glutamine + H2O <=> ADP + Orthophosphate + CTP + L-Glutamate (R00573, EC 6.3.4.2). Catalysed by CTP synthase: GZH31_11820.
4. CTP <=> CDP. ATP + CDP <=> ADP + CTP (R00570, EC 2.7.4.6). Catalysed by nucleoside-diphosphate kinase: ndk.

## Deoxyribonucleotide biosynthesis, ADP/GDP/CDP/UDP => dATP/dGTP/dCTP/dUTP (module M00053, complete in this genome)
1. ADP => dADP. dADP + Thioredoxin disulfide + H2O <=> Thioredoxin + ADP (R02017, EC 1.17.4.1). Catalysed by ribonucleoside-diphosphate reductase alpha chain: nrdA (GZH31_07635); ribonucleoside-diphosphate reductase beta chain: nrdB (GZH31_07630).
2. dADP => dATP. ATP + dADP <=> ADP + dATP (R01137, EC 2.7.4.6). Catalysed by nucleoside-diphosphate kinase: ndk.
3. New starting compound: GDP => dGDP. dGDP + Thioredoxin disulfide + H2O <=> GDP + Thioredoxin (R02019, EC 1.17.4.1). Catalysed by ribonucleoside-diphosphate reductase alpha chain: nrdA; ribonucleoside-diphosphate reductase beta chain: nrdB.
4. dGDP => dGTP. ATP + dGDP <=> ADP + dGTP (R01857, EC 2.7.4.6). Catalysed by nucleoside-diphosphate kinase: ndk.
5. New starting compound: CDP => dCDP. dCDP + Thioredoxin disulfide + H2O <=> Thioredoxin + CDP (R02024, EC 1.17.4.1). Catalysed by ribonucleoside-diphosphate reductase alpha chain: nrdA; ribonucleoside-diphosphate reductase beta chain: nrdB.
6. dCDP <=> dCTP. ATP + dCDP <=> ADP + dCTP (R02326, EC 2.7.4.6). Catalysed by nucleoside-diphosphate kinase: ndk.
7. New starting compound: UDP => dUDP. dUDP + Thioredoxin disulfide + H2O <=> Thioredoxin + UDP (R02018, EC 1.17.4.1). Catalysed by ribonucleoside-diphosphate reductase alpha chain: nrdA; ribonucleoside-diphosphate reductase beta chain: nrdB.
8. dUDP <=> dUTP. ATP + dUDP <=> ADP + dUTP (R02331, EC 2.7.4.6). Catalysed by nucleoside-diphosphate kinase: ndk.

## De novo pyrimidine biosynthesis, glutamine (+ PRPP) => UMP (module M00051, partly present)
1. L-Glutamine => Carbamoyl phosphate. 2 ATP + L-Glutamine + HCO3- + H2O <=> 2 ADP + Orthophosphate + L-Glutamate + Carbamoyl phosphate (R00575, EC 6.3.5.5). Catalysed by carbamoyl-phosphate synthase large subunit: carB (GZH31_09735); carbamoyl-phosphate synthase small subunit: carA (GZH31_09740).
2. Carbamoyl phosphate => N-Carbamoyl-L-aspartate. Reaction R01397.
3. N-Carbamoyl-L-aspartate <=> (S)-Dihydroorotate. (S)-Dihydroorotate + H2O <=> N-Carbamoyl-L-aspartate (R01993, EC 3.5.2.3). Catalysed by dihydroorotase: pyrC (GZH31_09995).
4. (S)-Dihydroorotate <=> Orotate. (S)-Dihydroorotate + Quinone <=> Orotate + Hydroquinone (R01868, EC 1.3.5.2). Catalysed by dihydroorotate dehydrogenase: pyrD (GZH31_07475).
5. Orotate + 5-Phospho-alpha-D-ribose 1-diphosphate <=> Orotidine 5'-phosphate. Orotidine 5'-phosphate + Diphosphate <=> Orotate + 5-Phospho-alpha-D-ribose 1-diphosphate (R01870, EC 2.4.2.10). Catalysed by orotate phosphoribosyltransferase: pyrE (GZH31_13620).
6. Orotidine 5'-phosphate => UMP. Orotidine 5'-phosphate <=> UMP + CO2 (R00965, EC 4.1.1.23). Catalysed by orotidine-5'-phosphate decarboxylase: pyrF (GZH31_07690).

## Further reactions
dTDP <=> dTTP. ATP + dTDP <=> ADP + dTTP (R02093, EC 2.7.4.6). Catalysed by nucleoside-diphosphate kinase: ndk.
Uracil => UMP. UMP + Diphosphate <=> Uracil + 5-Phospho-alpha-D-ribose 1-diphosphate (R00966, EC 2.4.2.9). Catalysed by uracil phosphoribosyltransferase: upp (GZH31_18390).
UMP => Uridine. UMP + H2O <=> Uridine + Orthophosphate (R00963, EC 3.1.3.5, 3.1.3.-). Catalysed by 5'/3'-nucleotidase: surE (GZH31_03310); pyrimidine 5'-nucleotidase: yjjG (GZH31_02475); 5'-nucleotidase / UDP-sugar diphosphatase: GZH31_11195.
Uridine => UMP. ATP + Uridine <=> ADP + UMP (R00964, EC 2.7.1.48). Catalysed by uridine kinase: udk (GZH31_19865).
Uridine => UMP. UTP + Uridine <=> UDP + UMP (R00967). Catalysed by uridine kinase: udk.
Uridine => UMP. GTP + Uridine <=> GDP + UMP (R00968, EC 2.7.1.48). Catalysed by uridine kinase: udk.
Uridine => UMP. ITP + Uridine <=> IDP + UMP (R00970). Catalysed by uridine kinase: udk.
Uridine <=> Uracil. Uridine + Orthophosphate <=> Uracil + alpha-D-Ribose 1-phosphate (R01876, EC 2.4.2.3). Catalysed by uridine phosphorylase: udp (GZH31_17050).
Uridine => UMP. dGTP + Uridine <=> dGDP + UMP (R01880). Catalysed by uridine kinase: udk.
Uridine => UMP. dTTP + Uridine <=> dTDP + UMP (R02097). Catalysed by uridine kinase: udk.
Uridine => UMP. dCTP + Uridine <=> dCDP + UMP (R02327). Catalysed by uridine kinase: udk.
Uridine => UMP. dUTP + Uridine <=> dUDP + UMP (R02332). Catalysed by uridine kinase: udk.
dUMP => Deoxyuridine. dUMP + H2O <=> Deoxyuridine + Orthophosphate (R02102, EC 3.1.3.5, 3.1.3.-). Catalysed by 5'/3'-nucleotidase: surE; pyrimidine 5'-nucleotidase: yjjG; 5'-nucleotidase / UDP-sugar diphosphatase: GZH31_11195.
Deoxyuridine <=> Uracil. Deoxyuridine + Orthophosphate <=> Uracil + 2-Deoxy-D-ribose 1-phosphate (R02484, EC 2.4.2.3). Catalysed by uridine phosphorylase: udp.
dTMP => Thymidine. dTMP + H2O <=> Thymidine + Orthophosphate (R01569, EC 3.1.3.5, 3.1.3.-). Catalysed by 5'/3'-nucleotidase: surE; pyrimidine 5'-nucleotidase: yjjG; 5'-nucleotidase / UDP-sugar diphosphatase: GZH31_11195.
dTTP => dTMP. dTTP + H2O <=> dTMP + Diphosphate (R11323, EC 3.6.1.9, 3.6.1.-). Catalysed by nucleoside triphosphate diphosphatase: mazG (GZH31_11825); nucleoside triphosphate pyrophosphatase: maf (GZH31_14255).
UTP => UMP. UTP + H2O <=> UMP + Diphosphate (R00662, EC 3.6.1.9, 3.6.1.-). Catalysed by nucleoside triphosphate diphosphatase: mazG; nucleoside triphosphate pyrophosphatase: maf.
UTP => dUTP. UTP + Formate <=> dUTP + CO2 + H2O (R11635, EC 1.1.98.6). Catalysed by ribonucleoside-triphosphate reductase (formate): nrdD (GZH31_13755).
CTP => CMP. CTP + H2O <=> CMP + Diphosphate (R00515, EC 3.6.1.9, 3.6.1.-). Catalysed by nucleoside triphosphate diphosphatase: mazG; nucleoside triphosphate pyrophosphatase: maf.
Cytidine => CMP. ATP + Cytidine <=> ADP + CMP (R00513, EC 2.7.1.48). Catalysed by uridine kinase: udk.
CMP => Cytidine. CMP + H2O <=> Cytidine + Orthophosphate (R00511, EC 3.1.3.5, 3.1.3.-). Catalysed by 5'/3'-nucleotidase: surE; pyrimidine 5'-nucleotidase: yjjG; 5'-nucleotidase / UDP-sugar diphosphatase: GZH31_11195.
Cytidine => CMP. UTP + Cytidine <=> UDP + CMP (R00516). Catalysed by uridine kinase: udk.
CMP <=> CDP. ATP + CMP <=> ADP + CDP (R00512, EC 2.7.4.25). Catalysed by CMP/dCMP kinase: cmk (GZH31_07665).
dCMP => Deoxycytidine. dCMP + H2O <=> Deoxycytidine + Orthophosphate (R01664, EC 3.1.3.5, 3.1.3.-). Catalysed by 5'/3'-nucleotidase: surE; pyrimidine 5'-nucleotidase: yjjG; 5'-nucleotidase / UDP-sugar diphosphatase: GZH31_11195.
dCMP <=> dCDP. ATP + dCMP <=> ADP + dCDP (R01665, EC 2.7.4.25). Catalysed by CMP/dCMP kinase: cmk.
2'-Deoxy-5-hydroxymethylcytidine-5'-diphosphate => 2'-Deoxy-5-hydroxymethylcytidine-5'-triphosphate. 2'-Deoxy-5-hydroxymethylcytidine-5'-diphosphate + ATP <=> 2'-Deoxy-5-hydroxymethylcytidine-5'-triphosphate + ADP (R00139, EC 2.7.4.6). Catalysed by nucleoside-diphosphate kinase: ndk.
Deoxycytidine => Deoxyuridine. Deoxycytidine + H2O <=> Deoxyuridine + Ammonia (R02485, EC 3.5.4.5). Catalysed by cytidine deaminase: cdd (GZH31_17055).
dCTP => dUTP. dCTP + H2O <=> dUTP + Ammonia (R02325, EC 3.5.4.13). Catalysed by dCTP deaminase: dcd (GZH31_06960).
Cytidine => CMP. GTP + Cytidine <=> GDP + CMP (R00517, EC 2.7.1.48). Catalysed by uridine kinase: udk.
Cytidine => CMP. dATP + Cytidine <=> dADP + CMP (R01548). Catalysed by uridine kinase: udk.
Cytidine => Uridine. Cytidine + H2O <=> Uridine + Ammonia (R01878, EC 3.5.4.5). Catalysed by cytidine deaminase: cdd.
Cytidine => CMP. dGTP + Cytidine <=> dGDP + CMP (R02091). Catalysed by uridine kinase: udk.
Cytidine => CMP. dCTP + Cytidine <=> dCDP + CMP (R02371). Catalysed by uridine kinase: udk.
Cytidine => CMP. dUTP + Cytidine <=> dUDP + CMP (R02372). Catalysed by uridine kinase: udk.
CTP => 3',5'-Cyclic CMP. CTP <=> 3',5'-Cyclic CMP + Diphosphate (R00574, EC 4.6.1.6). Catalysed by cytidylate cyclase: GZH31_05560.
CTP => dCTP. CTP + Formate <=> dCTP + CO2 + H2O (R11636, EC 1.1.98.6). Catalysed by ribonucleoside-triphosphate reductase (formate): nrdD.
3'-UMP => Uridine. 3'-UMP + H2O <=> Uridine + Orthophosphate (R01877, EC 3.1.3.6). Catalysed by 5'/3'-nucleotidase: surE.
3'-CMP => Cytidine. 3'-CMP + H2O <=> Cytidine + Orthophosphate (R02370, EC 3.1.3.6). Catalysed by 5'/3'-nucleotidase: surE.

## Modules complete in this genome
Pyrimidine ribonucleotide biosynthesis, UMP => UDP/UTP,CDP/CTP (M00052)
Deoxyribonucleotide biosynthesis, ADP/GDP/CDP/UDP => dATP/dGTP/dCTP/dUTP (M00053)
